vanillin and vanillate degradation II in an organism or community that the file does not name
Subsystem of 2775506928_genes (wtscott31/megasphaera-mjr8396c-gem), a genome-scale metabolic model of an organism or community that the file does not name. It holds 3 reactions and 2 genes.

1. vanillin:NAD oxidoreductase, EC 1.2.1.67
   H2O + NAD + Vanillin → 2 H+ + NADH + Vanillate  (cytosol)
   Genes: 2776383028 or 2776383276

2. G6PDH1, EC 1.2.1.67
   NAD + D-glucose-6-phosphate → H+ + NADH + 6-phospho-D-glucono-1-5-lactone  (cytosol)
   Genes: 2776383028 or 2776383276

3. Vanillin: NAD oxidoreductase (34dhbald), EC 1.2.1.67
   H2O + NAD + Protocatechualdehyde ⇌ H+ + NADH + Protocatechuate  (cytosol)
   Genes: 2776383028 or 2776383276

Genes: 2776383028, 2776383276